One subsystem of Carnobacterium_maltaromaticum_A35_bc79_testmultiplegenomes (TheMEMOLab/SalmonMicrobialGenomeAtlas_SMGA), a genome-scale metabolic model of Carnobacterium maltaromaticum: 23 reactions and 32 genes.

reaction | equation | compartment | EC | gene rule | PMID
O-Acetyl-L-homoserine acetate-lyase | O-Acetyl-L-homoserine + Reduced thioredoxin + thiosulfate(2-) ⇌ Acetate + H+ + L-homocysteine + Sulfite + Oxidized thioredoxin | cytosol | - | Carnobacterium_maltaromaticum_A35_bc79__testmultiplegenomes.RAST.CDS.609 | -
cysteine synthase (Thiosulfate) | O-Acetyl-L-serine + Reduced thioredoxin + thiosulfate(2-) ⇌ Acetate + L-cysteine + H+ + Sulfite + Oxidized thioredoxin | cytosol | - | Carnobacterium_maltaromaticum_A35_bc79__testmultiplegenomes.RAST.CDS.581 | -
Cysteine Desulfhydrase | L-cysteine + H2O → Hydrogen sulfide + Ammonium + Pyruvate | cytosol | 4.4.1.1, 4.4.1.28, 4.4.1.8 | Carnobacterium_maltaromaticum_A35_bc79__testmultiplegenomes.RAST.CDS.82 or Carnobacterium_maltaromaticum_A35_bc79__testmultiplegenomes.RAST.CDS.1293 or Carnobacterium_maltaromaticum_A35_bc79__testmultiplegenomes.RAST.CDS.1294 or Carnobacterium_maltaromaticum_A35_bc79__testmultiplegenomes.RAST.CDS.83 or Carnobacterium_maltaromaticum_A35_bc79__testmultiplegenomes.RAST.CDS.84 | -
O-acetylhomoserine (thiol)-lyase | O-Acetyl-L-homoserine + Hydrogen sulfide → Acetate + H+ + L-homocysteine | cytosol | 2.5.1.49 | Carnobacterium_maltaromaticum_A35_bc79__testmultiplegenomes.RAST.CDS.609 | -
Cystathionine Beta-Synthase | L-homocysteine + L-serine → L-cystathionine + H2O | cytosol | 4.2.1.22 | Carnobacterium_maltaromaticum_A35_bc79__testmultiplegenomes.RAST.CDS.85 | -
Cystathionine G-Lyase | L-cystathionine + H2O → 2-Oxobutanoate + L-cysteine + Ammonium | cytosol | 4.4.1.1 | Carnobacterium_maltaromaticum_A35_bc79__testmultiplegenomes.RAST.CDS.82 or Carnobacterium_maltaromaticum_A35_bc79__testmultiplegenomes.RAST.CDS.1293 or Carnobacterium_maltaromaticum_A35_bc79__testmultiplegenomes.RAST.CDS.1294 or Carnobacterium_maltaromaticum_A35_bc79__testmultiplegenomes.RAST.CDS.84 or Carnobacterium_maltaromaticum_A35_bc79__testmultiplegenomes.RAST.CDS.83 | -
Cysteine Transaminase | 2-Oxoglutarate + L-cysteine ⇌ L-glutamate + 3-mercaptopyruvate | cytosol | 2.6.1.1, 2.6.1.3 | Carnobacterium_maltaromaticum_A35_bc79__testmultiplegenomes.RAST.CDS.1860 or Carnobacterium_maltaromaticum_A35_bc79__testmultiplegenomes.RAST.CDS.363 or Carnobacterium_maltaromaticum_A35_bc79__testmultiplegenomes.RAST.CDS.2356 or Carnobacterium_maltaromaticum_A35_bc79__testmultiplegenomes.RAST.CDS.364 | -
O-succinylhomoserine lyase (L-cysteine) | L-cysteine + O-Succinyl-L-homoserine → L-cystathionine + H+ + Succinate | cytosol | 2.5.1.48 | Carnobacterium_maltaromaticum_A35_bc79__testmultiplegenomes.RAST.CDS.609 | -
cystathionine b-lyase | L-cystathionine + H2O → L-homocysteine + Ammonium + Pyruvate | cytosol | 4.4.1.8 | Carnobacterium_maltaromaticum_A35_bc79__testmultiplegenomes.RAST.CDS.1252 | -
5 methyltetrahydropteroyltriglutamate homocysteine S methyltransferase | 5 Methyltetrahydropteroyltri L glutamate + L-homocysteine → L-methionine + Tetrahydropteroyltri L glutamate | cytosol | - | Carnobacterium_maltaromaticum_A35_bc79__testmultiplegenomes.RAST.CDS.1298 | -
Methionine Adenosyltransferase | ATP + H2O + L-methionine → S-Adenosyl-L-methionine + phosphate + Diphosphate | cytosol | 2.5.1.6 | Carnobacterium_maltaromaticum_A35_bc79__testmultiplegenomes.RAST.CDS.1259 | -
Methyltransferase | 5 Methyltetrahydropteroyltri L glutamate + S-Adenosyl-L-homocysteine + H+ ⇌ S-Adenosyl-L-methionine + Tetrahydropteroyltri L glutamate | cytosol | - | Carnobacterium_maltaromaticum_A35_bc79__testmultiplegenomes.RAST.CDS.1298 | -
S-Adenosyl-L-methionine DNA cytosine-5--methyltransferase | S-Adenosyl-L-methionine + DNA cytosine → S-Adenosyl-L-homocysteine + DNA 5-methylcytosine + H+ | cytosol | - | Carnobacterium_maltaromaticum_A35_bc79__testmultiplegenomes.RAST.CDS.81 | -
S-adenosylhomocysteine nucleosidase reversible | S-Adenosyl-L-homocysteine + H2O ⇌ Adenine + S-Ribosyl-L-homocysteine | cytosol | 3.2.2.9 | Carnobacterium_maltaromaticum_A35_bc79__testmultiplegenomes.RAST.CDS.1456 | -
S-ribosylhomocysteine cleavage enzyme | S-Ribosyl-L-homocysteine → 4,5-dihydroxy-2,3-pentanedione + L-homocysteine | cytosol | 4.4.1.21 | Carnobacterium_maltaromaticum_A35_bc79__testmultiplegenomes.RAST.CDS.80 | -
L-methionine-S-oxide reductase, reversible | L-Methionine Sulfoxide + Reduced thioredoxin ⇌ H2O + L-methionine + Oxidized thioredoxin | cytosol | - | (Carnobacterium_maltaromaticum_A35_bc79__testmultiplegenomes.RAST.CDS.1899 or Carnobacterium_maltaromaticum_A35_bc79__testmultiplegenomes.RAST.CDS.254 or Carnobacterium_maltaromaticum_A35_bc79__testmultiplegenomes.RAST.CDS.130) or Carnobacterium_maltaromaticum_A35_bc79__testmultiplegenomes.RAST.CDS.1507 | -
cysteine synthase | O-Acetyl-L-serine + Hydrogen sulfide → Acetate + L-cysteine + H+ | cytosol | 2.5.1.47, 2.5.1.65 | Carnobacterium_maltaromaticum_A35_bc79__testmultiplegenomes.RAST.CDS.581 | -
O-succinylhomoserine lyase (H2S), irreversible | Hydrogen sulfide + O-Succinyl-L-homoserine → H+ + L-homocysteine + Succinate | cytosol | 2.5.1.-, 2.5.1.48 | Carnobacterium_maltaromaticum_A35_bc79__testmultiplegenomes.RAST.CDS.609 | -
homoserine O-succinyltransferase | L-homoserine + Succinyl-CoA → CoA + O-Succinyl-L-homoserine | cytosol | 2.3.1.46 | Carnobacterium_maltaromaticum_A35_bc79__testmultiplegenomes.RAST.CDS.607 | -
L-methionine-R-sulfoxide reductase | L-methionine-R-sulfoxide + Reduced thioredoxin → H2O + L-methionine + Oxidized thioredoxin | cytosol | 1.8.4.14 | Carnobacterium_maltaromaticum_A35_bc79__testmultiplegenomes.RAST.CDS.1507 | -
RE3009C | Phosphoadenosine phosphosulfate + Reduced thioredoxin → 2 H+ + adenosine 3,5-bismonophosphate(4-) + Sulfite + Oxidized thioredoxin | cytosol | - | Carnobacterium_maltaromaticum_A35_bc79__testmultiplegenomes.RAST.CDS.2610 or Carnobacterium_maltaromaticum_A35_bc79__testmultiplegenomes.RAST.CDS.2786 | -
Serine acetyltransferase (EC 2.3.1.30) | Acetyl-CoA + L-serine → O-Acetyl-L-serine + CoA | cytosol | - | Carnobacterium_maltaromaticum_A35_bc79__testmultiplegenomes.RAST.CDS.4103 | -
L-Serine Ammonia-Lyase Ec:4.3.1.17 | L-serine → Ammonium + Pyruvate | cytosol | - | ((Carnobacterium_maltaromaticum_A35_bc79__testmultiplegenomes.RAST.CDS.1755 or Carnobacterium_maltaromaticum_A35_bc79__testmultiplegenomes.RAST.CDS.1756 or Carnobacterium_maltaromaticum_A35_bc79__testmultiplegenomes.RAST.CDS.1754) and Carnobacterium_maltaromaticum_A35_bc79__testmultiplegenomes.RAST.CDS.1753) or (Carnobacterium_maltaromaticum_A35_bc79__testmultiplegenomes.RAST.CDS.4262 or Carnobacterium_maltaromaticum_A35_bc79__testmultiplegenomes.RAST.CDS.4263) | -

Genes: Carnobacterium_maltaromaticum_A35_bc79__testmultiplegenomes.RAST.CDS.1298, Carnobacterium_maltaromaticum_A35_bc79__testmultiplegenomes.RAST.CDS.1456, Carnobacterium_maltaromaticum_A35_bc79__testmultiplegenomes.RAST.CDS.609, Carnobacterium_maltaromaticum_A35_bc79__testmultiplegenomes.RAST.CDS.81, Carnobacterium_maltaromaticum_A35_bc79__testmultiplegenomes.RAST.CDS.82, Carnobacterium_maltaromaticum_A35_bc79__testmultiplegenomes.RAST.CDS.1293, Carnobacterium_maltaromaticum_A35_bc79__testmultiplegenomes.RAST.CDS.1294, Carnobacterium_maltaromaticum_A35_bc79__testmultiplegenomes.RAST.CDS.83, Carnobacterium_maltaromaticum_A35_bc79__testmultiplegenomes.RAST.CDS.84, Carnobacterium_maltaromaticum_A35_bc79__testmultiplegenomes.RAST.CDS.581, Carnobacterium_maltaromaticum_A35_bc79__testmultiplegenomes.RAST.CDS.1860, Carnobacterium_maltaromaticum_A35_bc79__testmultiplegenomes.RAST.CDS.363, Carnobacterium_maltaromaticum_A35_bc79__testmultiplegenomes.RAST.CDS.2356, Carnobacterium_maltaromaticum_A35_bc79__testmultiplegenomes.RAST.CDS.364, Carnobacterium_maltaromaticum_A35_bc79__testmultiplegenomes.RAST.CDS.1252, Carnobacterium_maltaromaticum_A35_bc79__testmultiplegenomes.RAST.CDS.85, Carnobacterium_maltaromaticum_A35_bc79__testmultiplegenomes.RAST.CDS.607, Carnobacterium_maltaromaticum_A35_bc79__testmultiplegenomes.RAST.CDS.1259, Carnobacterium_maltaromaticum_A35_bc79__testmultiplegenomes.RAST.CDS.1899, Carnobacterium_maltaromaticum_A35_bc79__testmultiplegenomes.RAST.CDS.254, Carnobacterium_maltaromaticum_A35_bc79__testmultiplegenomes.RAST.CDS.130, Carnobacterium_maltaromaticum_A35_bc79__testmultiplegenomes.RAST.CDS.1507, Carnobacterium_maltaromaticum_A35_bc79__testmultiplegenomes.RAST.CDS.2610, Carnobacterium_maltaromaticum_A35_bc79__testmultiplegenomes.RAST.CDS.2786, Carnobacterium_maltaromaticum_A35_bc79__testmultiplegenomes.RAST.CDS.80, Carnobacterium_maltaromaticum_A35_bc79__testmultiplegenomes.RAST.CDS.4103, Carnobacterium_maltaromaticum_A35_bc79__testmultiplegenomes.RAST.CDS.1755, Carnobacterium_maltaromaticum_A35_bc79__testmultiplegenomes.RAST.CDS.1756, Carnobacterium_maltaromaticum_A35_bc79__testmultiplegenomes.RAST.CDS.1754, Carnobacterium_maltaromaticum_A35_bc79__testmultiplegenomes.RAST.CDS.1753, Carnobacterium_maltaromaticum_A35_bc79__testmultiplegenomes.RAST.CDS.4262, Carnobacterium_maltaromaticum_A35_bc79__testmultiplegenomes.RAST.CDS.4263

Subsystem: Methionine and cysteine metabolism